iEC042_1314 (pascalaldo/bigg_models_data): Exchange and demand reactions
Organism: an organism or community that the file does not name
343 reactions.

Boundary reactions, cytosol, leaves the system: p-Cresol; 5'-deoxyribose; Aminoacetaldehyde; S-Adenosyl-4-methylthio-2-oxobutanoate; (2R,4S)-2-methyl-2,3,3,4-tetrahydroxytetrahydrofuran; Oxamate.

Boundary reactions, extracellular space, leaves the system: (R)-Propane-1,2-diol; (S)-Propane-1,2-diol; 1,4-alpha-D-glucan; 1,5-Diaminopentane; 2',3'-Cyclic AMP; 2',3'-Cyclic CMP; 2',3'-Cyclic GMP; 2',3'-Cyclic UMP; 2,3-diaminopropionate; meso-2,6-Diaminoheptanedioate; 2-Dehydro-3-deoxy-D-gluconate; 3,4-Dihydroxyphenylacetaldehyde; 3'-AMP; 3'-cmp; 3'-GMP; 3-hydroxycinnamic acid; 3-Hydroxypropanoate; 3-(3-hydroxy-phenyl)propionate; 3'-UMP; 4-Aminobutanoate; 4-Hydroxyphenylacetaldehyde; 5-Dehydro-D-gluconate; 5-Methylthio-D-ribose; L-alanine-D-glutamate; L-alanine-D-glutamate-meso-2,6-diaminoheptanedioate; L-alanine-D-glutamate-meso-2,6-diaminoheptanedioate-D-alanine; L-alanine-L-glutamate; Acetate; Acetoacetate; Acetaldehyde; N-Acetyl-D-galactosamine; N-Acetyl-D-galactosamine 1-phosphate; N-Acetyl-D-glucosamine; N-Acetyl-D-glucosamine 1-phosphate; N-Acetyl-D-mannosamine; N-Acetylmuramate; N-Acetylneuraminate; 4-Amino-4-deoxy-L-arabinose modified core oligosaccharide lipid A; O-Acetyl-L-serine; Adenine; Adenosine; Adenosylcobalamin; silver; Agmatine; 2-Oxoglutarate; beta-Alanine; D-Alanine; L-Alanine; D-Alanyl-D-alanine; D-Allose; Allantoin; AMP; N-Acetyl-D-glucosamine(anhydrous)N-Acetylmuramic acid; L-Arabinose; Arbutin; aerobactin minus Fe3; Aerobactin; L-Arginine; L-Ascorbate; L-Asparagine; arsenite; L-Aspartate; Biotin; Butyrate (n-C4:0); butanesulfonate; Cobinamide; Cadmium; Cys-Gly; Choline; N,N'-diacetylchitobiose; Citrate; Chloramphenicol; CMP; core oligosaccharide lipid A; core oligosaccharide lipid A diphosphate; coprogen; coprogen unloaded (no Fe(III)); L-Carnitine; D-Carnitine; Cytosine; Cu+; Hydrogen cyanide; Cyanate; D-Cysteine; L-Cysteine; Cytidine; Deoxyadenosine; dAMP; Decanoate (n-C10:0); dCMP; Deoxycytidine; Dodecanoate (n-C12:0); dGMP; Deoxyguanosine; Dihydroxyacetone; dIMP; Deoxyinosine; Dimethyl sulfide; Dimethyl sulfoxide; Dopamine; doxorubicin; dTMP; dUMP; Deoxyuridine; (enterobacterial common antigen)x4 core oligosaccharide lipid A; phosphoethanolamine KDO(2)-lipid (A); Enterochelin; Ethanolamine; ethanesulfonate; Ethanol; D-Fructose 6-phosphate; Formaldehyde; Fe(III)dicitrate; ferric 2,3-dihydroxybenzoylserine; Fe(III)hydroxamate; Fe(III)hydoxamate, unloaded; Ferrichrome; Ferrichrome minus Fe(III); Fe-enterobactin; ferroxamine; ferroxamine minus Fe(3); Formate; D-Fructose; fructoselysine; D-Fructuronate; L-Fucose; Fumarate; fusidic acid; D-Glucose 1-phosphate; sn-Glycero-3-phosphocholine; sn-Glycero-3-phosphoethanolamine; Glycerophosphoglycerol; sn-Glycero-3-phospho-1-inositol; Glycerophosphoserine; D-Glucose 6-phosphate; D-Galactose; beta D-Galactose; alpha-D-Galactose 1-phosphate; D-Galactarate; D-Galactonate; L-Galactonate; Galactitol; D-Galacturonate; D-Glucosamine; D-Glucosamine 6-phosphate; gamma-butyrobetaine; GDP; D-Gluconate; D-Glucarate; D-Glucuronate.

Boundary reactions, extracellular space, leaves the system: D-Glucuronate 1-phosphate; L-Glutamine; L-Glutamate; Glycine; D-Glyceraldehyde; Glycine betaine; Glycerol; (R)-Glycerate; Glycerol 2-phosphate; Glycerol 3-phosphate; Glycolate; GMP; Guanosine; Oxidized glutathione; Reduced glutathione; GTP; Guanine; H2; Hydrogen peroxide; Hydrogen sulfide; hepta-acylated core oligosaccharide lipid A (E. coli); hepta-acylated KDO(2)-lipid (A); Hexadecanoate (n-C16:0); Hexadecenoate (n-C16:1); Hg2+; L-Histidine; L-Homoserine; Hexanoate (n-C6:0); Hypoxanthine; L-Idonate; L-Isoleucine; IMP; Indole; myo-Inositol; Inosine; Isethionic acid; KDO(2)-lipid IV(A); D-Lactate; L-Lactate; Lactose; L-Leucine; KDO(2)-lipid (A); cold adapted KDO(2)-lipid (A); Lipoate; L-Lysine; L-Lyxose; D-Malate; L-Malate; Maltose; Maltohexaose; Maltopentaose; Maltotriose; Maltotetraose; D-Mannose; D-Mannose 6-phosphate; 2(alpha-D-Mannosyl)-D-glycerate; Melibiose; Methanol; D-Methionine; L-Methionine; L-methionine-R-sulfoxide; L-Methionine Sulfoxide; minocycline; myo-Inositol hexakisphosphate; S-Methyl-L-methionine; D-Mannitol; methanesulfonate; Nitrous oxide; Nicotinate; NMN; Nitric oxide; Nitrite; Nitrate; novobiocin; (O16 antigen)x4 core oligosaccharide lipid A; Superoxide anion; octadecanoate (n-C18:0); octadecenoate (n-C18:1); octanoate (n-C8:0); Ornithine; Orotate; Phenylacetaldehyde; Phenethylamine; L-Phenylalanine; Protoheme; (R)-Pantothenate; Propionate (n-C3:0); Propanal; Phenylpropanoate; Phosphonate; L-Proline; L-Prolinylglycine; psicoselysine; O-Phospho-L-serine; Putrescine; Pyridoxamine; Pyridoxal; Pyridoxine; Pyruvate; Quinate; alpha-D-Ribose 5-phosphate; rifampin; D-Ribose; L-Rhamnose; D-Sorbitol; D-Serine; L-Serine; Shikimate; sulfur dioxide; Sulfite; Spermidine; Succinate; Sucrose; sulfoacetate; D-tartrate; L-tartrate; Taurine; Thiocyanate; Thiamin; L-Threonine; L-Threonine O-3-phosphate; Thymine; Thymidine; trimethylamine; Trimethylamine N-oxide; Trehalose; L-Tryptophan; Thiosulfate; tetradecanoate (n-C14:0); tetradecenoate (n-C14:1); tetracycline; Tyramine; L-Tyrosine; Phosphotyrosine; UDP-N-acetyl-D-glucosamine; UDP-N-acetyl-D-galactosamine; UDPglucose; UDPgalactose; UDP-D-glucuronate; UMP; Uracil; Urea; Uridine; L-Valine; Xanthine; Xanthosine 5'-phosphate; Xanthosine; D-Xylose; L-Xylulose; 3 Hydroxyphenylacetic acid.

Boundary reactions, extracellular space, leaves the system: 4 Hydroxyphenylacetic acid; 3 Nitrotyramine; 6 Aminopenicillanic acid; Penicillin G; Phenylacetic acid; Salicin; D Galactosamine; Raffinose; O6 antigen x4 core oligosaccharide lipid A; D-Arabinose; 4-Hydroxyphenylacetate.

Boundary reactions, extracellular space, both ways: Calcium; Cob(I)alamin; Chloride; CO2; Co2+; Cu2+; Fe2+; Fe3+; D-Glucose; H+; H2O; potassium; magnesium; Mn2+; Molybdate; Sodium; Ammonium; nickel; O2; Phosphate; Selenate; selenite; Sulfate; tungstate; Zinc.

Boundary reactions, periplasm, leaves the system: 2 3 2'3' Tetrakis beta hydroxymyristoyl D glucosaminyl 1 6 beta D glucosamine 1 4' bisphosphate.